Exchange and demand reactions in an organism or community that the file does not name
Subsystem of HNC47_without_fbc (Kange2014/dGSMEF), a genome-scale metabolic model of an organism or community that the file does not name. It holds 385 reactions.

Boundary reactions, extracellular space, leaves the system: (R)-Propane-1,2-diol; (S)-Propane-1,2-diol; 1,4-alpha-D-glucan; 1,5-Diaminopentane; 2',3'-Cyclic AMP; 2',3'-Cyclic CMP; 2',3'-Cyclic GMP; 2',3'-Cyclic UMP; 2,3-diaminopropionate; Meso-2,6-Diaminoheptanedioate; 2-Dehydro-3-deoxy-D-gluconate; 3,4-Dihydroxyphenylacetaldehyde; 3'-AMP; 3'-cmp; 3'-GMP; 3-hydroxycinnamic acid; 3-Hydroxypropanoate; 3-(3-hydroxy-phenyl)propionate; 3'-UMP; 4-Aminobutanoate; 4-Hydroxyphenylacetaldehyde; 5-Dehydro-D-gluconate; 5-Methylthio-D-ribose; L-alanine-D-glutamate; L-alanine-D-glutamate-meso-2,6-diaminoheptanedioate; L-alanine-D-glutamate-meso-2,6-diaminoheptanedioate-D-alanine; L-alanine-L-glutamate; Acetate; Acetoacetate; Acetaldehyde; N-Acetyl-D-galactosamine; N-Acetyl-D-galactosamine 1-phosphate; N-Acetyl-D-glucosamine; N-Acetyl-D-glucosamine 1-phosphate; N-Acetyl-D-mannosamine; N-Acetylmuramate; N-Acetylneuraminate; 4-Amino-4-deoxy-L-arabinose modified core oligosaccharide lipid A; O-Acetyl-L-serine; Adenine; Adenosine; Adenosylcobalamin; Silver; Agmatine; 2-Oxoglutarate; Beta-Alanine; D-Alanine; L-Alanine; D-Alanyl-D-alanine; D-Allose; Allantoin; AMP; N-Acetyl-D-glucosamine(anhydrous)N-Acetylmuramic acid; L-Arabinose; Arbutin; Aerobactin minus Fe3; Aerobactin; L-Arginine; L-Ascorbate; L-Asparagine; Arsenite; L-Aspartate; Biotin; Butyrate (n-C4:0); Butanesulfonate; Cobinamide; Cadmium; Cys-Gly; Choline; N,N'-diacetylchitobiose; Citrate; Chloramphenicol; CMP; Core oligosaccharide lipid A; Core oligosaccharide lipid A diphosphate; Coprogen; Coprogen unloaded (no Fe(III)); L-Carnitine; D-Carnitine; Cytosine; Cu+; Hydrogen cyanide; Cyanate; D-Cysteine; L-Cysteine; Cytidine; Deoxyadenosine; DAMP; Decanoate (n-C10:0); DCMP; Deoxycytidine; Dodecanoate (n-C12:0); DGMP; Deoxyguanosine; Dihydroxyacetone; DIMP; Deoxyinosine; Dimethyl sulfide; Dimethyl sulfoxide; Dopamine; Doxorubicin; DTMP; DUMP; Deoxyuridine; (enterobacterial common antigen)x4 core oligosaccharide lipid A; Phosphoethanolamine KDO(2)-lipid (A); Enterochelin; Ethanolamine; Ethanesulfonate; Ethanol; D-Fructose 6-phosphate; Formaldehyde; Fe(III)dicitrate; Ferric 2,3-dihydroxybenzoylserine; Fe(III)hydroxamate; Fe(III)hydoxamate, unloaded; Ferrichrome; Ferrichrome minus Fe(III); Fe-enterobactin; Ferroxamine; Ferroxamine minus Fe(3); Formate; D-Fructose; Fructoselysine; D-Fructuronate; L-Fucose; Fumarate; Fusidic acid; D-Glucose 1-phosphate; Sn-Glycero-3-phosphocholine; Sn-Glycero-3-phosphoethanolamine; Glycerophosphoglycerol; Sn-Glycero-3-phospho-1-inositol; Glycerophosphoserine; D-Glucose 6-phosphate; D-Galactose; Beta D-Galactose; Alpha-D-Galactose 1-phosphate; D-Galactarate; D-Galactonate; L-Galactonate; Galactitol; D-Galacturonate; D-Glucosamine; D-Glucosamine 6-phosphate; Gamma-butyrobetaine; GDP; D-Gluconate; D-Glucarate; D-Glucuronate.

Boundary reactions, extracellular space, leaves the system: D-Glucuronate 1-phosphate; L-Glutamine; L-Glutamate; Glycine; D-Glyceraldehyde; Glycine betaine; Glycerol; (R)-Glycerate; Glycerol 2-phosphate; Glycerol 3-phosphate; Glycolate; GMP; Guanosine; Oxidized glutathione; Reduced glutathione; GTP; Guanine; H2; Hydrogen peroxide; Hydrogen sulfide; Hepta-acylated core oligosaccharide lipid A (E. coli); Hepta-acylated KDO(2)-lipid (A); Hexadecanoate (n-C16:0); Hexadecenoate (n-C16:1); Hg2+; L-Histidine; L-Homoserine; Hexanoate (n-C6:0); Hypoxanthine; L-Idonate; L-Isoleucine; IMP; Indole; Myo-Inositol; Inosine; Isethionic acid; KDO(2)-lipid IV(A); D-Lactate; L-Lactate; Lactose; L-Leucine; KDO(2)-lipid (A); Cold adapted KDO(2)-lipid (A); Lipoate; L-Lysine; L-Lyxose; D-Malate; L-Malate; Maltose; Maltohexaose; Maltopentaose; Maltotriose; Maltotetraose; D-Mannose; D-Mannose 6-phosphate; 2(alpha-D-Mannosyl)-D-glycerate; Melibiose; Methanol; D-Methionine; L-Methionine; L-methionine-R-sulfoxide; L-Methionine Sulfoxide; Minocycline; Myo-Inositol hexakisphosphate; S-Methyl-L-methionine; D-Mannitol; Methanesulfonate; Nitrous oxide; Nicotinate; NMN; Nitric oxide; Nitrite; Nitrate; Novobiocin; (O16 antigen)x4 core oligosaccharide lipid A; Superoxide anion; Octadecanoate (n-C18:0); Octadecenoate (n-C18:1); Octanoate (n-C8:0); Ornithine; Orotate; Phenylacetaldehyde; Phenethylamine; L-Phenylalanine; Protoheme; (R)-Pantothenate; Propionate (n-C3:0); Propanal; Phenylpropanoate; Phosphonate; L-Proline; L-Prolinylglycine; Psicoselysine; O-Phospho-L-serine; Putrescine; Pyridoxamine; Pyridoxal; Pyridoxine; Pyruvate; Quinate; Alpha-D-Ribose 5-phosphate; Rifampin; D-Ribose; L-Rhamnose; D-Sorbitol; D-Serine; L-Serine; Shikimate; Sulfur dioxide; Sulfite; Spermidine; Succinate; Sucrose; Sulfoacetate; D-tartrate; L-tartrate; Taurine; Thiocyanate; Thiamin; L-Threonine; L-Threonine O-3-phosphate; Thymine; Thymidine; Trimethylamine; Trimethylamine N-oxide; Trehalose; L-Tryptophan; Thiosulfate; Tetradecanoate (n-C14:0); Tetradecenoate (n-C14:1); Tetracycline; Tyramine; L-Tyrosine; Phosphotyrosine; UDP-N-acetyl-D-glucosamine; UDP-N-acetyl-D-galactosamine; UDPglucose; UDPgalactose; UDP-D-glucuronate; UMP; Uracil; Urea; Uridine; L-Valine; Xanthine; Xanthosine 5'-phosphate; Xanthosine; D-Xylose; L-Xylulose; Ferrioxamine-B-fe.

Boundary reactions, extracellular space, leaves the system: 4-Hydroxyphenylacetate; 4-Aminobenzoate; Cis-Aconitate; Ferrioxamine-B; Tricarballylate; Trithionate; 4-Hydroxy-L-threonine; Ferrioxamine-E-fe; Ferrioxamine-E; 2-3-dihydroxybenzoylserine trimer; Tetrathionate; Salmochelin-S4; Oxaloacetate; Salmochelin-S2-Fe-III; L-Cystine; 2-3-dihydroxybenzoylserine trimer-Fe-III; Deoxyribose; Salmochelin-S4-Fe-III; D-Glycerate 2-phosphate; Formamide; Membrane LPS mixture; Salmochelin-SX; 2-Aminoethylphosphonate; Isocitrate; Phosphoenolpyruvate; O-antigen-x20-core-oligosaccharide-lipid-A; Residual-atoms-of-reaction-DMBZIDSYN; Undecaprenyl diphosphate galactose-rhamnose-mannose-abequose-acetyl; Salmochelin-S2; N Ribosylnicotinamide; Aminoimidazole-riboside; 1-deoxy-D-xylulose; 3-Phospho-D-glycerate; Ferrioxamine-G-fe; Undecaprenyl diphosphate galactose-rhamnose-mannose-abequose; D-Tagatose; L-gulonate; Ferrioxamine-G; Diacetyl; Cellobiose; R R 2 3 Butanediol C4H10O2; 1,3-Propanediol; Ribitol; Benzoate; D-Arabitol; Fe p; KO-KDO-LIPID A; 3 Hydroxyphenylacetic acid; 3 Nitrotyramine; 6 Aminopenicillanic acid; 4 Hydroxyphenylacetic acid; Penicillin G; Phenylacetic acid; Salicin; D Galactosamine; Raffinose; O6 antigen x4 core oligosaccharide lipid A; D Arabinose; 4-Hydroxyphenylacetate.

Boundary reactions, extracellular space, both ways: Calcium; Cob(I)alamin; Chloride; CO2; Co2+; Cu2+; Fe2+; Fe3+; D-Glucose; H+; H2O; Potassium; Magnesium; Mn2+; Molybdate; Sodium; Ammonium; Nickel; O2; Phosphate; Selenate; Selenite; Sulfate; Tungstate; Zinc.

Boundary reactions, extracellular space, closed by default: Chitobiose.